Aliivibrio_sp_A10_bc56_testmultiplegenomes (TheMEMOLab/SalmonMicrobialGenomeAtlas_SMGA): Cholesterol metabolism
Organism: an organism or community that the file does not name
5 reactions and 4 genes.

reaction | equation | compartment | EC | gene rule | PMID
DMATT: Dimethylallyltranstransferase | Dimethylallyl diphosphate + Isopentenyl diphosphate -> Geranyl diphosphate + Diphosphate | cytosol | 2.5.1.1 | Aliivibrio_sp._A10_bc56__testmultiplegenomes.RAST.CDS.1789 | -
GRTT: Geranyltranstransferase | Geranyl diphosphate + Isopentenyl diphosphate -> Farnesyl diphosphate + Diphosphate | cytosol | 2.5.1.10 | Aliivibrio_sp._A10_bc56__testmultiplegenomes.RAST.CDS.1789 | -
FT: Farnesyltranstransferase (Trans, Trans, Cis-Geranylgeranyl Diphosphate-Generating) | Farnesyl diphosphate + Isopentenyl diphosphate -> Diphosphate + trans,trans,cis-Geranylgeranyl diphosphate | cytosol | 2.5.1.- | Aliivibrio_sp._A10_bc56__testmultiplegenomes.RAST.CDS.462 | -
OCTDPS: Octaprenyl pyrophosphate synthase | Farnesyl diphosphate + 5 Isopentenyl diphosphate -> all-trans-Octaprenyl diphosphate + 5 Diphosphate | cytosol | 2.5.1.90 | Aliivibrio_sp._A10_bc56__testmultiplegenomes.RAST.CDS.1334 | -
r0488: (R)-Mevalonate:NADP+ Oxidoreductase (Coa Acylating) | Coenzyme A + (R)-mevalonate + 2 Nicotinamide adenine dinucleotide phosphate <-> 2 proton + Hydroxymethylglutaryl-CoA + 2 Nicotinamide adenine dinucleotide phosphate - reduced | cytosol | - | Aliivibrio_sp._A10_bc56__testmultiplegenomes.RAST.CDS.2957 | -

Genes: Aliivibrio_sp._A10_bc56__testmultiplegenomes.RAST.CDS.1789, Aliivibrio_sp._A10_bc56__testmultiplegenomes.RAST.CDS.462, Aliivibrio_sp._A10_bc56__testmultiplegenomes.RAST.CDS.1334, Aliivibrio_sp._A10_bc56__testmultiplegenomes.RAST.CDS.2957